One subsystem of EMBL GEMs Pseudomonas nitroreducens NBRC 12694, a genome-scale metabolic model of Pseudomonas nitroreducens NBRC 12694: 3 reactions and 2 genes.
The model file names no subsystems; reactions are grouped by the subsystem or pathway that their identifiers have in BiGG, VMH, KEGG or MetaCyc, so a group may be only a fragment of its pathway.

1. Dihydroneopterin aldolase
   Dihydroneopterin → Glycolaldehyde + 2 Amino 4 hydroxy 6 hydroxymethyl 7 8 dihydropteridine  (cytosol)

2. Dihydropteroate synthase
   4-Aminobenzoate + 2 Amino 4 hydroxy 6 hydroxymethyl 7 8 dihydropteridine → Dihydropteroate + H2O  (cytosol)
   Genes: WP_024765317.1

3. PABB, EC 2.6.1.85
   Chorismate + Ammonium → 4-amino-4-deoxychorismate + H2O  (cytosol)
   Genes: WP_084359118.1

Subsystem: Folate biosynthesis